One subsystem of Lactobacillus parabuchneri DSM 5707 = NBRC 107865 (Tjmoutinho/Lactobacillus), a genome-scale metabolic model of Lentilactobacillus parabuchneri DSM 5707 = NBRC 107865: 11 reactions and 13 genes.
The model file names no subsystems; reactions are grouped by the subsystem or pathway that their identifiers have in BiGG, VMH, KEGG or MetaCyc, so a group may be only a fragment of its pathway.

1. N-Ribosylnicotinamide:orthophosphate ribosyltransferase, EC 2.4.2.1
   Phosphate + N-Ribosylnicotinamide ⇌ H+ + Nicotinamide + Ribose 1-phosphate  (cytosol)
   Genes: 1423784_._5_._peg_._2360

2. Nicotinamide amidohydrolase, EC 3.5.1.19, 3.5.1.4
   H2O + Nicotinamide → NH3 + Niacin  (cytosol)
   Genes: 1423784_._5_._peg_._719

3. Nicotinate D-ribonucleoside:orthophosphate ribosyltransferase, EC 2.4.2.1
   Phosphate + Nicotinate D-ribonucleoside ⇌ H+ + Niacin + Ribose 1-phosphate  (cytosol)
   Genes: 1423784_._5_._peg_._2360

4. Nicotinate D-ribonucleotide:diphosphate phosphoribosyltransferase, EC 2.4.2.11
   PPi + Nicotinate ribonucleotide ⇌ PRPP + Niacin  (cytosol)
   Genes: 1423784_._5_._peg_._1186 or 1423784_._5_._peg_._868

5. Nicotinate-nucleotide:pyrophosphate phosphoribosyltransferase (carboxylating), EC 2.4.2.19
   H+ + PRPP + Quinolinate → CO2 + PPi + Nicotinate ribonucleotide  (cytosol)
   Genes: 1423784_._5_._peg_._1376 or 1423784_._5_._peg_._1569

6. ATP:nicotinamide-nucleotide adenylyltransferase, EC 2.7.7.1, 2.7.7.18
   ATP + Nicotinate ribonucleotide ⇌ PPi + Deamido-NAD  (cytosol)
   Genes: 1423784_._5_._peg_._641 or 1423784_._5_._peg_._641

7. deamido-NAD+:ammonia ligase (AMP-forming), EC 6.3.1.5, 6.3.5.1
   ATP + NH3 + Deamido-NAD → NAD + PPi + AMP + 2 H+  (cytosol)
   Genes: 1423784_._5_._peg_._1187

8. NADPH:NAD+ oxidoreductase (B-specific), EC 1.6.1.1, 1.6.1.2, 1.6.1.3
   NAD + NADPH ⇌ NADH + NADP  (cytosol)
   Genes: (1423784_._5_._peg_._1662 or 1423784_._5_._peg_._1663) or 1423784_._5_._peg_._1661

9. ATP:N-ribosylnicotinamide 5'-phosphotransferase, EC 2.7.1.22
   ATP + N-Ribosylnicotinamide ⇌ ADP + H+ + Nicotinamide ribonucleotide  (cytosol)
   Genes: 1423784_._5_._peg_._86

10. ATP:nicotinamide-nucleotide adenylyltransferase, EC 2.7.7.1, 2.7.7.18
   ATP + Nicotinamide ribonucleotide ⇌ NAD + PPi  (cytosol)
   Genes: 1423784_._5_._peg_._641

11. ATP:NAD+ 2'-phosphotransferase, EC 2.7.1.23
   ATP + NAD ⇌ NADP + ADP + H+  (cytosol)
   Genes: 1423784_._5_._peg_._996

Genes: 1423784_._5_._peg_._1376, 1423784_._5_._peg_._1569, 1423784_._5_._peg_._719, 1423784_._5_._peg_._641, 1423784_._5_._peg_._2360, 1423784_._5_._peg_._1662, 1423784_._5_._peg_._1663, 1423784_._5_._peg_._1661, 1423784_._5_._peg_._1186, 1423784_._5_._peg_._868, 1423784_._5_._peg_._86, 1423784_._5_._peg_._996, 1423784_._5_._peg_._1187

Subsystem: Nicotinate and nicotinamide metabolism